Organism: Mus musculus
Category: Metabolic

Description
A triglyceride (TG, triacylglycerol, TAG, or triacylglyceride) is an ester derived from glycerol and three fatty acids. Triglycerides are the main constituents of body fat in humans and other animals, as well as vegetable fat. They are also present in the blood to enable the bidirectional transference of adipose fat and blood glucose from the liver, and are a major component of human skin oils (Wikipedia). De novo biosynthesis of triglycerides is also known as the phosphatidic acid pathway, and it is mainly associated with the liver and adipose tissue. All membrane-localized enzymes are coloured dark green in the image. First, dihydroxyacetone phosphate (or glycerone phosphate) from glycolysis is used by the cytosolic enzyme glycerol-3-phosphate dehydrogenase [NAD(+)] to synthesize sn-glycerol 3-phosphate. Second, the mitochondrial outer membrane enzyme glycerol-3-phosphate acyltransferase esterifies an acyl-group to the sn-1 position of sn-glycerol 3-phosphate to form 1-acyl-sn-glycerol 3-phosphate (lysophosphatidic acid or LPA). The next three steps are localized to the endoplasmic reticulum membrane. The enzyme 1-acyl-sn-glycerol-3-phosphate acyltransferase converts LPA into phosphatidic acid (1,2-diacyl-sn-glycerol 3-phosphate) by esterifying an acyl-group to the sn-2 position of the glycerol backbone. Next, magnesium-dependent phosphatidate phosphatase catalyzes the conversion of phosphatidic acid into diacylglycerol. Last, the enzyme diacylglycerol O-acyltransferase synthesizes triacylglycerol from diacylglycerol and a fatty acyl-CoA.

Proteins
Diacylglycerol O-acyltransferase 1 (Dgat1, Q9Z2A7); Glycerol-3-phosphate acyltransferase 1, mitochondrial (Gpam, Q61586); Phosphatidate phosphatase LPIN1 (Lpin1, Q91ZP3); 1-acyl-sn-glycerol-3-phosphate acyltransferase beta (Agpat2, Q8K3K7); Glycerol-3-phosphate dehydrogenase [NAD(+)], cytoplasmic (Gpd1, P13707)

Metabolites
Anteisopentacosanoyl-CoA; Anteisopentadecanoyl-CoA; Coenzyme A; DG(19:0/a-25:0/0:0); Dihydroxyacetone phosphate; Glycerol 3-phosphate; Hydrogen Ion; LPA(19:0/0:0); NAD; NADH; Nonadecanoyl-CoA; PA(19:0/a-25:0); Phosphate; TG(19:0/a-25:0/a-15:0); Water

Reactions and transport
1. NADH + Dihydroxyacetone phosphate + Hydrogen Ion => NAD + Glycerol 3-phosphate; catalysed by Glycerol-3-phosphate dehydrogenase [NAD(+)], cytoplasmic (Gpd1)
2. Nonadecanoyl-CoA + Glycerol 3-phosphate => Coenzyme A + LPA(19:0/0:0); catalysed by Glycerol-3-phosphate acyltransferase 1, mitochondrial (Gpam)
3. Transport: LPA(19:0/0:0) [Mitochondrial Outer Membrane] => LPA(19:0/0:0) [Endoplasmic Reticulum Membrane]
4. Anteisopentacosanoyl-CoA + LPA(19:0/0:0) => Coenzyme A + PA(19:0/a-25:0); catalysed by 1-acyl-sn-glycerol-3-phosphate acyltransferase beta (Agpat2)
5. Water + PA(19:0/a-25:0) => DG(19:0/a-25:0/0:0) + Phosphate; catalysed by Phosphatidate phosphatase LPIN1 (Lpin1)
6. DG(19:0/a-25:0/0:0) + Anteisopentadecanoyl-CoA => Coenzyme A + TG(19:0/a-25:0/a-15:0); catalysed by Diacylglycerol O-acyltransferase 1 (Dgat1)

Linked pathways
Glycolysis via Dihydroxyacetone phosphate

Pathway: De Novo Triacylglycerol Biosynthesis TG(19:0/a-25:0/a-15:0) (SMP0101693, PW102733)